One subsystem of 459 (emmaatlls/git_repository_emma), a genome-scale metabolic model of an organism or community that the file does not name: 17 reactions and 10 genes.
The model file names no subsystems; reactions are grouped by the subsystem or pathway that their identifiers have in BiGG, VMH, KEGG or MetaCyc, so a group may be only a fragment of its pathway.

- Ampicillin [cytosol] + H+ [periplasm] → Ampicillin [extracellular space] + H+ [cytosol]. Ampicilin  transport out via proton antiport TtgABC system  cytoplasmexternal, encoded by (FOINLA_02718 and FOINLA_02719) or (FOINLA_04547 and FOINLA_04548).
- Ampicillin [periplasm] + H+ [periplasm] → Ampicillin [extracellular space] + H+ [cytosol]. Ampicilin  transport out via proton antiport TtgABC system  periplasmexternal, encoded by (FOINLA_02718 and FOINLA_02719) or (FOINLA_04547 and FOINLA_04548).
- Chloramphenicol [cytosol] + H+ [periplasm] → Chloramphenicol [extracellular space] + H+ [cytosol]. Chloramphenicol extrusion, encoded by (FOINLA_02718 and FOINLA_02719) or (FOINLA_04547 and FOINLA_04548).
- Formaldehyde [cytosol] + H+ [periplasm] → Formaldehyde [extracellular space] + H+ [cytosol]. Formaldehyde extrusion pump, encoded by FOINLA_03018 and FOINLA_03019.
- Formaldehyde [cytosol] + H+ [periplasm] → Formaldehyde [periplasm] + H+ [cytosol]. Formaldehyde extrusion  pp, encoded by FOINLA_05660 or FOINLA_05831.
- H+ [periplasm] + Indole 3 acetate [cytosol] → H+ [cytosol] + Indole 3 acetate [periplasm]. Indole 3 acetic acid export  periplasm, encoded by FOINLA_03985.
- H+ [periplasm] + Indole [cytosol] → H+ [cytosol] + Indole [extracellular space]. Indole transport out via proton antiport  cytosolexternal, encoded by (FOINLA_02718 and FOINLA_02719) or (FOINLA_04547 and FOINLA_04548).
- H+ [periplasm] + Indole [periplasm] → H+ [cytosol] + Indole [extracellular space]. Indole transport out via proton antiport  periplasmexternal, encoded by (FOINLA_02718 and FOINLA_02719) or (FOINLA_04547 and FOINLA_04548).
- H+ [periplasm] + M-Xylene [cytosol] → H+ [cytosol] + M-Xylene [extracellular space]. M xylene  transport out via proton antiport  cytosolexternal, encoded by (FOINLA_02718 and FOINLA_02719) or (FOINLA_04547 and FOINLA_04548).
- H+ [periplasm] + M-Xylene [periplasm] → H+ [cytosol] + M-Xylene [extracellular space]. M xylene transport out via proton antiport  periplasmexternal, encoded by (FOINLA_02718 and FOINLA_02719) or (FOINLA_04547 and FOINLA_04548).
- H+ [periplasm] + P-methyltoluene [cytosol] → H+ [cytosol] + P-methyltoluene [extracellular space]. P xylene  transport out via proton antiport  cytosolexternal, encoded by (FOINLA_02718 and FOINLA_02719) or (FOINLA_04547 and FOINLA_04548).
- H+ [periplasm] + P-methyltoluene [periplasm] → H+ [cytosol] + P-methyltoluene [extracellular space]. P xylene transport out via proton antiport  periplasmexternal, encoded by (FOINLA_02718 and FOINLA_02719) or (FOINLA_04547 and FOINLA_04548).
- H+ [periplasm] + Toluene [cytosol] → H+ [cytosol] + Toluene [extracellular space]. Toluene  transport out via proton antiport  cytosolexternal, encoded by (FOINLA_02718 and FOINLA_02719) or (FOINLA_04547 and FOINLA_04548).
- H+ [periplasm] + Toluene [cytosol] → H+ [cytosol] + Toluene [periplasm]. Toluene  transport out via proton antiport  cytosolperiplasm, encoded by FOINLA_07186.
- H+ [periplasm] + Toluene [periplasm] → H+ [cytosol] + Toluene [extracellular space]. Toluene transport out via proton antiport  periplasmexternal, encoded by (FOINLA_02718 and FOINLA_02719) or (FOINLA_04547 and FOINLA_04548).
- H+ [periplasm] + Tetracycline [cytosol] → H+ [cytosol] + Tetracycline [extracellular space]. Tetracycline transport via TtgABC  system, encoded by (FOINLA_02718 and FOINLA_02719) or (FOINLA_04547 and FOINLA_04548).
- H+ [periplasm] + Tetracycline [cytosol] → H+ [cytosol] + Tetracycline [periplasm]. Tetracycline Efflux  MSF, encoded by FOINLA_07186.

Genes: FOINLA_02718, FOINLA_02719, FOINLA_04547, FOINLA_04548, FOINLA_03018, FOINLA_03019, FOINLA_05660, FOINLA_05831, FOINLA_03985, FOINLA_07186

Subsystem: Transport, solvent extrusion